Purine catabolism in an organism or community that the file does not name
Subsystem of Swainston2016 - Reconstruction of human metabolic network (Recon 2.2) (WalhoutLab/eFPA), a genome-scale metabolic model of an organism or community that the file does not name. It holds 36 reactions and 28 genes.

1. 3-nucleotidase (AMP), lysosome, EC 3.1.3.2
   3'-AMP(2-) + H2O → adenosine + phosphate  (lysosome)
   Genes: HGNC:123 or HGNC:124 or HGNC:125 or HGNC:29609
   Note: NOTES: MKA AMF IT

2. Adenosine deaminase, EC 3.5.4.4
   adenosine + H2O + H+ → inosine + ammonium  (cytoplasm)
   Genes: HGNC:186
   Note: NOTES: Added EC- JLR

3. purine-nucleoside phosphorylase (Inosine), EC 3.4.2.1
   inosine + phosphate ⇌ hypoxanthine + alpha-D-ribose 1-phosphate(2-)  (cytoplasm)
   Genes: HGNC:7892
   Note: NOTES: Specificity not completely determined. Can also catalyse ribosyltransferase reactions of the type catalysed by EC 2.4.2.5, nucleoside ribosyltransferase

4. purine-nucleoside phosphorylase (Deoxyinosine), EC 3.4.2.1
   2'-deoxyinosine + phosphate ⇌ 2-deoxy-D-ribofuranose 1-phosphate(2-) + hypoxanthine  (cytoplasm)
   Genes: HGNC:7892
   Note: NOTES: Specificity not completely determined. Can also catalyse ribosyltransferase reactions of the type catalysed by EC 2.4.2.5, nucleoside ribosyltransferase

5. purine-nucleoside phosphorylase (Deoxyadenosine), EC 3.4.2.1
   2'-deoxyadenosine + phosphate ⇌ 2-deoxy-D-ribofuranose 1-phosphate(2-) + adenine  (cytoplasm)
   Genes: HGNC:7892
   Note: NOTES: Specificity not completely determined. Can also catalyse ribosyltransferase reactions of the type catalysed by EC 2.4.2.5, nucleoside ribosyltransferase

6. purine-nucleoside phosphorylase (Deoxyguanosine), EC 3.4.2.1
   2'-deoxyguanosine + phosphate ⇌ 2-deoxy-D-ribofuranose 1-phosphate(2-) + guanine  (cytoplasm)
   Genes: HGNC:7892
   Note: NOTES: Specificity not completely determined. Can also catalyse ribosyltransferase reactions of the type catalysed by EC 2.4.2.5, nucleoside ribosyltransferase

7. guanine deaminase, EC 3.5.4.3
   guanine + H2O + H+ → ammonium + 9H-xanthine  (cytoplasm)
   Genes: HGNC:4212

8. xanthine:NAD+ oxidoreductase Purine metabolism EC:1.17.1.4
   H2O + NAD(1-) + 9H-xanthine → H+ + NADH(2-) + 7,9-dihydro-1H-purine-2,6,8(3H)-trione  (cytoplasm)
   Genes: HGNC:12805

9. RE2605
   urate radical + L-ascorbate ⇌ monodehydro-L-ascorbate(1-) + 7,9-dihydro-1H-purine-2,6,8(3H)-trione  (cytoplasm)

10. Xanthine:oxygen oxidoreductase Purine metabolism EC:1.17.3.2
   H2O + dioxygen + 9H-xanthine → hydrogen peroxide + 7,9-dihydro-1H-purine-2,6,8(3H)-trione  (cytoplasm)
   Genes: HGNC:12805

11. purine-nucleoside phosphorylase (Guanosine), EC 3.4.2.1
   guanosine + phosphate ⇌ guanine + alpha-D-ribose 1-phosphate(2-)  (cytoplasm)
   Genes: HGNC:7892
   Note: NOTES: Specificity not completely determined. Can also catalyse ribosyltransferase reactions of the type catalysed by EC 2.4.2.5, nucleoside ribosyltransferase

12. Facilitated diffusion
   adenosine [cytoplasm] + inosine [extracellular space] ⇌ adenosine [extracellular space] + inosine [cytoplasm]

13. Adenosine deaminase, extracellular, EC 3.5.4.4
   adenosine + H2O + H+ → inosine + ammonium  (extracellular space)
   Genes: HGNC:186
   Note: NOTES: adenosine deaminase has been found on cell surface in human (Gonzales-Gronow et al, JBC, 2004,279,20993-20998). IT

14. 5-nucleotidase (IMP), EC 3.1.3.5
   H2O + IMP(2-) → inosine + phosphate  (cytoplasm)
   Genes: HGNC:17818 or HGNC:17820 or HGNC:8021 or HGNC:8022
   Note: NOTES: Wide specificity for 5'-nucleotides Also see EC 3.1.3.31

15. 5-nucleotidase (dAMP), lysosome, EC 3.1.3.5
   dAMP(2-) + H2O → 2'-deoxyadenosine + phosphate  (lysosome)
   Genes: HGNC:123 or HGNC:124 or HGNC:125 or HGNC:29609
   Note: NOTES: Wide specificity for 5'-nucleotides Also see EC 3.1.3.31 IT

16. 5-nucleotidase (AMP), lysosome, EC 3.1.3.5
   AMP(2-) + H2O → adenosine + phosphate  (lysosome)
   Genes: HGNC:123 or HGNC:124 or HGNC:125 or HGNC:29609
   Note: NOTES: Wide specificity for 5'-nucleotides Also see EC 3.1.3.31 IT

17. 5-nucleotidase (dGMP), lysosomal, EC 3.1.3.5
   dGMP(2-) + H2O → 2'-deoxyguanosine + phosphate  (lysosome)
   Genes: HGNC:123 or HGNC:124 or HGNC:125 or HGNC:29609
   Note: NOTES: Wide specificity for 5'-nucleotides Also see EC 3.1.3.31 IT

18. 5-nucleotidase (GMP), lysosome, EC 3.1.3.5
   GMP(2-) + H2O → guanosine + phosphate  (lysosome)
   Genes: HGNC:123 or HGNC:124 or HGNC:125 or HGNC:29609
   Note: NOTES: Wide specificity for 5'-nucleotides Also see EC 3.1.3.31 IT

19. xanthine oxidase, EC 1.1.1.204
   H2O + hypoxanthine + dioxygen → hydrogen peroxide + 9H-xanthine  (peroxisome)
   Genes: HGNC:12805
   Note: NOTES: IT EC 1.17.3.2. Thought to have a role in conversion of purine to allantoin which may not be relevant in humans

20. xanthine dehydrogenase, peroxisomal, EC 1.1.1.204
   H2O + NAD(1-) + 9H-xanthine → H+ + NADH(2-) + 7,9-dihydro-1H-purine-2,6,8(3H)-trione  (peroxisome)
   Genes: HGNC:12805
   Note: NOTES: Acts on a variety of purines and aldehydes. The animal enzyme can be interconverted to EC 1.1.3.22 xanthine oxidase (the oxidase form). IT

21. xanthine  oxidase,peroxisomal, EC 1.1.1.204
   H2O + dioxygen + 9H-xanthine → hydrogen peroxide + 7,9-dihydro-1H-purine-2,6,8(3H)-trione  (peroxisome)
   Genes: HGNC:12805
   Note: NOTES: IT (1.17.3.2)

22. Pyrophosphate phosphohydrolase EC:3.6.1.1
   H2O + diphosphate(3-) → H+ + 2 phosphate  (peroxisome)
   Genes: HGNC:28883 or HGNC:30042 or HGNC:9226
   Note: NOTES: IT - fixed proton

23. Adenosine 5-monophosphate phosphohydrolase Purine metabolism EC:3.1.3.5
   AMP(2-) + H2O → adenosine + phosphate  (mitochondrion)
   Genes: HGNC:15769 or HGNC:17144 or HGNC:17818 or HGNC:17820 or HGNC:17819 or HGNC:38831 or HGNC:8021 or HGNC:8022

24. AMP:pyrophosphate phosphoribosyltransferase Purine metabolism EC:2.4.2.7
   AMP(2-) + diphosphate(3-) ⇌ adenine + 5-O-phosphonato-alpha-D-ribofuranosyl diphosphate(5-)  (extracellular space)
   Genes: HGNC:626

25. Guanosine 5-triphosphate pyrophosphohydrolase Purine metabolism EC:3.6.1.19
   GTP(4-) + H2O → GMP(2-) + H+ + diphosphate(3-)  (cytoplasm)
   Genes: HGNC:6176

26. ITP diphosphohydrolase Purine metabolism EC:3.6.1.5
   H2O + ITP(3-) ⇌ H+ + IDP(3-) + phosphate  (extracellular space)
   Genes: HGNC:24860 or HGNC:3363 or HGNC:3365

27. RE2888, EC 1.11.1.7
   alloxan + Urea → hydrogen peroxide + 7,9-dihydro-1H-purine-2,6,8(3H)-trione  (cytoplasm)
   Genes: HGNC:12015 or HGNC:16753

28. RE2888, EC 1.11.1.7
   alloxan + Urea → hydrogen peroxide + 7,9-dihydro-1H-purine-2,6,8(3H)-trione  (extracellular space)
   Genes: HGNC:6678

29. RE2888, EC 1.11.1.7
   alloxan + Urea → hydrogen peroxide + 7,9-dihydro-1H-purine-2,6,8(3H)-trione  (nucleus)
   Genes: HGNC:7218

30. RE3352
   5-hydroxyisouric acid + H2O ⇌ allantoin + CO2  (cytoplasm)

31. RE2813, EC 3.5.2.5
   allantoin + H2O ⇌ allantoate + H+  (cytoplasm)
   Note: NOTES: IT - fixed proton

32. ATP pyrophosphohydrolase Purine metabolism EC:3.6.1.5
   ADP(3-) + H2O → AMP(2-) + H+ + phosphate  (cytoplasm)
   Genes: HGNC:24860 or HGNC:3363 or HGNC:3365

33. Mitochondrial Carrier (MC) TCDB:2.A.29.20.1
   AMP(2-) [peroxisome] + ATP(4-) [cytoplasm] ⇌ AMP(2-) [cytoplasm] + ATP(4-) [peroxisome]

34. Utilized transport, EC 2.7.4.6
   ADP(3-) [cytoplasm] + ATP(4-) [peroxisome] ⇌ ADP(3-) [peroxisome] + ATP(4-) [cytoplasm]

35. Facilitated diffusion
   ATP(4-) [cytoplasm] + phosphate [mitochondrion] → ATP(4-) [mitochondrion] + phosphate [cytoplasm]

36. Postulated transport reaction
   ADP(3-) [lysosome] + ATP(4-) [cytoplasm] → ADP(3-) [cytoplasm] + ATP(4-) [lysosome]